One subsystem of Skeletal Muscle ['T1(81461)'] (ACabbia/tissueModels-distance), a genome-scale metabolic model of an organism or community that the file does not name: 6 reactions and 16 genes.
The model file names no subsystems; reactions are grouped by the subsystem or pathway that their identifiers have in BiGG, VMH, KEGG or MetaCyc, so a group may be only a fragment of its pathway.

reaction | equation | compartment | EC | gene rule | PMID
2-Hydroxybutyrate:NAD+ oxidoreductase | 2-hydroxybutyric acid + NAD(1-) <-> 2-oxobutanoate + H+ + NADH(2-) | cytoplasm | 1.1.1.27 | HGNC:21481 or HGNC:28335 or HGNC:30866 or (HGNC:6535 and HGNC:6541) or HGNC:6535 or HGNC:6541 or HGNC:6544 | -
Acetoacetyl-CoA:acetate CoA-transferase | acetoacetate + ATP(4-) + coenzyme A(4-) -> acetoacetyl-CoA(4-) + AMP(2-) + diphosphate(3-) | cytoplasm | 6.2.1.16 | HGNC:21298 | -
acetyl-CoA synthase (propionate) | ATP(4-) + coenzyme A(4-) + propionate -> AMP(2-) + propionyl-CoA(4-) + diphosphate(3-) | cytoplasm | 6.2.1.17 | HGNC:15814 or HGNC:21298 | -
Propanoyl-CoA:FAD 2,3-oxidoreductase, mitochondrial | FAD + propionyl-CoA(4-) -> FADH2(2-) + acryloyl-CoA(4-) | mitochondrion | 1.3.8.7 | HGNC:21497 or HGNC:21597 or HGNC:30211 or HGNC:87 or HGNC:89 or HGNC:90 or HGNC:91 | -
3-hydroxypropanoate:NAD+ oxidoreductase beta-Alanine metabolism / Propanoate metabolism EC:1.1.1.59 | 3-hydroxypropionate + NAD(1-) -> H+ + 3-oxopropanoate + NADH(2-) | mitochondrion | 1.1.1.59 | - | -
methylmalonate-semialdehyde dehydrogenase (malonic semialdehyde), mitochondrial | coenzyme A(4-) + 3-oxopropanoate + NAD(1-) -> acetyl-CoA(4-) + CO2 + NADH(2-) | mitochondrion | 1.2.1, 1.2.1.18, 1.2.1.27 | HGNC:7179 | -

Genes: HGNC:21481, HGNC:28335, HGNC:30866, HGNC:6535, HGNC:6541, HGNC:6544, HGNC:21298, HGNC:15814, HGNC:7179, HGNC:21497, HGNC:21597, HGNC:30211, HGNC:87, HGNC:89, HGNC:90, HGNC:91

Subsystem: Propanoate metabolism